De Novo Triacylglycerol Biosynthesis TG(20:3(5Z,8Z,11Z)/14:0/22:5(7Z,10Z,13Z,16Z,19Z)) (SMP0023007, PW023882)

Organism: Homo sapiens
Category: Metabolic

Reactions
1. NADH + Dihydroxyacetone phosphate + Hydrogen Ion => NAD + Glycerol 3-phosphate; catalyst: Glycerol-3-phosphate dehydrogenase [NAD(+)], cytoplasmic (GPD1)
2. Meadoyl-CoA + Glycerol 3-phosphate => Coenzyme A + LPA(20:3(5Z,8Z,11Z)/0:0); catalyst: Glycerol-3-phosphate acyltransferase 1, mitochondrial (GPAM)
3. Tetradecanoyl-CoA + LPA(20:3(5Z,8Z,11Z)/0:0) => Coenzyme A + PA(20:3(5Z,8Z,11Z)/14:0); catalyst: 1-acyl-sn-glycerol-3-phosphate acyltransferase alpha (AGPAT1)
4. Water + PA(20:3(5Z,8Z,11Z)/14:0) => DG(20:3(5Z,8Z,11Z)/14:0/0:0) + Phosphate; catalyst: Phosphatidate phosphatase LPIN1 (LPIN1)
5. Clupanodonoyl-CoA + DG(20:3(5Z,8Z,11Z)/14:0/0:0) => Coenzyme A + TG(20:3(5Z,8Z,11Z)/14:0/22:5(7Z,10Z,13Z,16Z,19Z)); catalyst: Diacylglycerol O-acyltransferase 1 (DGAT1)

Linked pathways
Glycolysis via Dihydroxyacetone phosphate

Proteins
Glycerol-3-phosphate acyltransferase 1, mitochondrial (GPAM, Q9HCL2); Glycerol-3-phosphate dehydrogenase [NAD(+)], cytoplasmic (GPD1, P21695); 1-acyl-sn-glycerol-3-phosphate acyltransferase alpha (AGPAT1, Q99943); Diacylglycerol O-acyltransferase 1 (DGAT1, O75907); Phosphatidate phosphatase LPIN1 (LPIN1, Q14693)

Metabolites
Clupanodonoyl-CoA; Coenzyme A; DG(20:3(5Z,8Z,11Z)/14:0/0:0); Dihydroxyacetone phosphate; Glycerol 3-phosphate; Hydrogen Ion; LPA(20:3(5Z,8Z,11Z)/0:0); Meadoyl-CoA; NAD; NADH; PA(20:3(5Z,8Z,11Z)/14:0); Phosphate; TG(20:3(5Z,8Z,11Z)/14:0/22:5(7Z,10Z,13Z,16Z,19Z)); Tetradecanoyl-CoA; Water

Description
A triglyceride (TG, triacylglycerol, TAG, or triacylglyceride) is an ester derived from glycerol and three fatty acids. Triglycerides are the main constituents of body fat in humans and other animals, as well as vegetable fat. They are also present in the blood to enable the bidirectional transference of adipose fat and blood glucose from the liver, and are a major component of human skin oils. (Wikipedia) De novo biosynthesis of triglycerides is also known as the phosphatidic acid pathway, and it is mainly associated with the liver and adipose tissue. All membrane-localized enzymes are coloured dark green in the image. First, dihydroxyacetone phosphate (or glycerone phosphate) from glycolysis is used by the cytosolic enzyme glycerol-3-phosphate dehydrogenase [NAD(+)] to synthesize sn-glycerol 3-phosphate. Second, the mitochondrial outer membrane enzyme glycerol-3-phosphate acyltransferase esterifies an acyl-group to the sn-1 position of sn-glycerol 3-phosphate to form 1-acyl-sn-glycerol 3-phosphate (lysophosphatidic acid or LPA). The next three steps are localized to the endoplasmic reticulum membrane. The enzyme 1-acyl-sn-glycerol-3-phosphate acyltransferase converts LPA into phosphatidic acid (1,2-diacyl-sn-glycerol 3-phosphate) by esterifying an acyl-group to the sn-2 position of the glycerol backbone. Next, magnesium-dependent phosphatidate phosphatase catalyzes the conversion of phosphatidic acid into diacylglycerol. Last, the enzyme diacylglycerol O-acyltransferase synthesizes triacylglycerol from diacylglycerol and a fatty acyl-CoA.

References
PMID 18238778, PMID 21873652, PMID 16214399, PMID 8944226, PMID 24549054, PMID 7772607, PMID 14702039, PMID 17974005